A KEGG organism pathway
Organism: Chryseobacterium sp. JV274 (Prokaryotes > Bacteria > Bacteroidota > Chryseobacterium)
Genes are placed on KEGG's reference pathway by orthology. The organism may not use every step.

Genes
- CHRYMOREF3P_3407: Single-stranded-DNA-specific exonuclease recJ [K07462; EC 3.1.-.-]
- CHRYMOREF3P_0781: Single-stranded DNA-binding protein [K03111]
- recF (CHRYMOREF3P_1112): DNA replication and repair protein RecF [K03629]
- CHRYMOREF3P_3735: DNA recombination and repair protein RecO [K03584]
- recR (CHRYMOREF3P_3848): Recombination protein RecR [K06187]
- recA (CHRYMOREF3P_2167): DNA strand exchange and recombination protein with protease and nuclease activity [K03553]
- polA (CHRYMOREF3P_3933): DNA polymerase I [K02335; EC 2.7.7.7]
- ruvA (CHRYMOREF3P_3560): Holliday junction ATP-dependent DNA helicase RuvA [K03550]
- ruvB (CHRYMOREF3P_2355): ATP-dependent DNA helicase, component of RuvABC resolvasome [K03551; EC 5.6.2.4]
- ruvC (CHRYMOREF3P_2482): Crossover junction endodeoxyribonuclease RuvC [K01159; EC 3.1.21.10]
- recG (CHRYMOREF3P_3743): ATP-dependent DNA helicase RecG [K03655; EC 5.6.2.4]
- CHRYMOREF3P_4381: DNA polymerase III alpha subunit [K02337; EC 2.7.7.7]
- CHRYMOREF3P_1062: Beta sliding clamp [K02338; EC 2.7.7.7]
- dnaX (CHRYMOREF3P_4877): DNA polymerase III subunit gamma/tau [K02343; EC 2.7.7.7]
- CHRYMOREF3P_4671: DNA polymerase III delta subunit [K02340; EC 2.7.7.7]
- CHRYMOREF3P_1488: DNA polymerase III delta prime subunit [K02341; EC 2.7.7.7]
- dinG (CHRYMOREF3P_0749): putative ATP-dependent helicase dinG homolog [K02342; EC 2.7.7.7]
- CHRYMOREF3P_1995: DNA polymerase-3 subunit epsilon [K02342; EC 2.7.7.7]
- CHRYMOREF3P_2718: DNA polymerase-3 subunit epsilon [K02342; EC 2.7.7.7]
- priA (CHRYMOREF3P_4450): Primosomal protein N' [K04066; EC 5.6.2.4]

The pathway described above: Homologous recombination - Chryseobacterium sp. JV274
KEGG pathway chrj03440
Class: Genetic Information Processing > Replication and repair
